Phenylalanine metabolism in an organism or community that the file does not name
Subsystem of gel_reference_model (margu2/iGEL604-GEM), a genome-scale metabolic model of an organism or community that the file does not name. It holds 7 reactions and 8 genes.

1. L-Phenylalanine:2-oxoglutarate aminotransferase, EC 2.6.1.1, 2.6.1.5, 2.6.1.9, 2.6.1.57
   2-Oxoglutarate + L-Phenylalanine <=> L-Glutamate + Phenylpyruvate  (system)
   Genes: IB49_02630
   Note: Included by getKEGGModelForOrganism (without HMMs)

2. D-phenylalanine:quinone oxidoreductase (deaminating), EC 1.4.5.1
   H2O + D-Phenylalanine + Quinone <=> Ammonia + Phenylpyruvate + Hydroquinone (C15603)  (system)
   Genes: IB49_17395
   Note: Included by getKEGGModelForOrganism (without HMMs)

3. 2-phenylacetamide amidohydrolase, EC 3.5.1.4
   H2O + 2-Phenylacetamide <=> Ammonia + Phenylacetic acid  (system)
   Genes: IB49_03125
   Note: Included by getKEGGModelForOrganism (without HMMs)

4. (S)-3-hydroxyacyl-CoA:NAD+ oxidoreductase, EC 1.1.1.35, 1.1.1.157
   NAD+ + (3S)-3-Hydroxyadipyl-CoA <=> NADH + H+ + 3-Oxoadipyl-CoA  (system)
   Genes: IB49_09530 or IB49_12160
   Note: Included by getKEGGModelForOrganism (without HMMs)

5. succinyl-CoA:acetyl-CoA C-acyltransferase;, EC 2.3.1.16, 2.3.1.174
   Acetyl-CoA + Succinyl-CoA <=> CoA + 3-Oxoadipyl-CoA  (system)
   Genes: IB49_05740 or IB49_07135
   Note: Included by getKEGGModelForOrganism (without HMMs)

6. 2-(1,2-epoxy-1,2-dihydrophenyl)acetyl-CoA isomerase, EC 5.3.3.18
   2-(1,2-Epoxy-1,2-dihydrophenyl)acetyl-CoA <=> 2-Oxepin-2(3H)-ylideneacetyl-CoA  (system)
   Genes: IB49_00345
   Note: Included by getKEGGModelForOrganism (without HMMs)

7. 2,3-didehydroadipoyl-CoA:acetyl-CoA C-didehydroadipoyltransferase (double bond migration), EC 2.3.1.223
   CoA + 3-Oxo-5,6-dehydrosuberyl-CoA <=> Acetyl-CoA + 5-Carboxy-2-pentenoyl-CoA  (system)
   Genes: IB49_00345
   Note: Included by getKEGGModelForOrganism (without HMMs)

Genes: IB49_02630, IB49_05740, IB49_07135, IB49_17395, IB49_03125, IB49_09530, IB49_12160, IB49_00345